# Cardiolipin Biosynthesis CL(12:0/16:1(9Z)/20:0/24:1(9Z)) (SMP0006696, PW007494)

Organism: Saccharomyces cerevisiae
Category: Metabolite Pathway / Metabolic

## Reactions
1. Hydrogen Ion + Glycerone phosphate + NADPH => NADP + Glycerol 3-phosphate
2. (2E)-Hexadecenoyl-CoA + Glycerol 3-phosphate => Coenzyme A + 1-palmitoylglycerol 3-phosphate; catalysed by Glycerol-3-phosphate O-acyltransferase (GPT2, SCT1)
3. Palmityl-CoA + 1-palmitoylglycerol 3-phosphate => Coenzyme A + PA(12:0/16:1(9Z)); catalysed by oleoyl-CoA: lysophosphatidate acyltransferase (LOA1, ALE1, TGL4, SLC1, TGL5)
4. Transport: PA(12:0/16:1(9Z)) [Endoplasmic Reticulum] => PA(12:0/16:1(9Z)) [Mitochondrial Outer Membrane]; transporter: ERMES COMPLEX (MMM1, MDM12, MDM10, MDM34)
5. Transport: PA(12:0/16:1(9Z)) [Mitochondrial Outer Membrane] => PA(12:0/16:1(9Z)) [Inner Membrane]; transporter: Ups1/Mdm35p heterodimer (UPS1, MDM35)
6. PA(12:0/16:1(9Z)) + Cytidine triphosphate + Hydrogen Ion => CDP-DG(12:0/16:1(9Z)) + Pyrophosphate; catalysed by Phosphatidate cytidylyltransferase (CDS1, TAM41); EC 2.7.7.41
7. CDP-DG(12:0/16:1(9Z)) + Glycerol 3-phosphate => Cytidine monophosphate + PGP(16:0/16:0) + Hydrogen Ion; catalysed by CDP-diacylglycerol--glycerol-3-phosphate 3-phosphatidyltransferase (PGS1); EC 2.7.8.5
8. Water + PGP(16:0/16:0) => PG(16:0/16:0) + Phosphate; catalysed by Phosphatidylglycerophosphatase GEP4, mitochondrial (GEP4); EC 3.1.3.27
9. CDP-DG(20:0/24:1(9Z)) + PG(16:0/16:0) => Cytidine monophosphate + CL(12:0/16:1(9Z)/20:0/24:1(9Z)) + Hydrogen Ion; catalysed by Cardiolipin synthase (CMP-forming) (CRD1); EC 2.7.8.41
10. CL(12:0/16:1(9Z)/20:0/24:1(9Z)) => CL(12:0/16:1(9Z)/20:0/24:1(9Z)) (the change is not specified)
11. CL(12:0/16:1(9Z)/20:0/24:1(9Z)) => 1-MLCL(0:0/16:0/16:0/16:0); catalysed by lipase Cldp1 (CENPK1137D_3078)
12. 1-MLCL(0:0/16:0/16:0/16:0) => 2-MLCL(16:0/16:0/16:0/0:0)
13. 2-MLCL(16:0/16:0/16:0/0:0) => 2-MLCL(16:0/16:0/16:0/0:0) (the change is not specified)
14. 2-MLCL(16:0/16:0/16:0/0:0) => CL(12:0/16:1(9Z)/20:0/24:1(9Z)); catalysed by transacylase Taz1p (CENPK1137D_1833)

## Proteins
Glycerol-3-phosphate O-acyltransferase 2 (GPT2, P36148); Glycerol-3-phosphate O-acyltransferase 1 (SCT1, P32784); acyl-CoA:lyso-phospholipid acyltransferase (ALE1, Q08548); Probable 1-acyl-sn-glycerol-3-phosphate acyltransferase (SLC1, P33333); Lipase 4 (TGL4, P36165); Lysophosphatidic acid:oleoyl-CoA acyltransferase 1 (LOA1, Q06508); Lipase 5 (TGL5, Q12043); CDP-diacylglycerol--glycerol-3-phosphate 3-phosphatidyltransferase (PGS1, P25578); Phosphatidate cytidylyltransferase, mitochondrial (TAM41, P53230); Phosphatidylglycerophosphatase GEP4, mitochondrial (GEP4, P38812); Protein UPS1, mitochondrial (UPS1, Q05776); Mitochondrial distribution and morphology protein 34 (MDM34, P53083); Phosphatidate cytidylyltransferase (CDS1, P38221); Mitochondrial distribution and morphology protein 35 (MDM35, O60200); Maintenance of mitochondrial morphology protein 1 (MMM1, P41800); Mitochondrial distribution and morphology protein 10 (MDM10, P18409); Mitochondrial distribution and morphology protein 12 (MDM12, Q92328); Cardiolipin synthase (CMP-forming) (CRD1, Q07560); lipase Cldp1 (CENPK1137D_3078, N1P9W4); transacylase Taz1p (CENPK1137D_1833, N1NWI7)

## Metabolites
(2E)-Hexadecenoyl-CoA; 1-MLCL(0:0/16:0/16:0/16:0); 1-palmitoylglycerol 3-phosphate; 2-MLCL(16:0/16:0/16:0/0:0); CDP-DG(12:0/16:1(9Z)); CDP-DG(20:0/24:1(9Z)); CL(12:0/16:1(9Z)/20:0/24:1(9Z)); Coenzyme A; Cytidine monophosphate; Cytidine triphosphate; Glycerol 3-phosphate; Glycerone phosphate; Hydrogen Ion; NADP; NADPH; PA(12:0/16:1(9Z)); PG(16:0/16:0); PGP(16:0/16:0); Palmityl-CoA; Phosphate; Pyrophosphate; Water

## Summary
The biosynthesis of cardiolipin (CL) begins in the endoplasmic reticulum. Glycerone phosphate interacts with an NADPH resulting in the release of NADP and glycerol 3-phosphate. Glycerol 3-phosphate reacts with glycerol-3-phosphate O-acyltransferase resulting in the release of 1-acyl-sn-glycerol 3-phosphate (lysophosphatidic acid or LysoPA). The resulting compound reacts with an acyl-CoA via lysophosphatidate acyltransferase, resulting in the release of a phosphatidic acid (PA or 1,2-diacyl-sn-glycerol 3-phosphate). Phosphatidic acid is transported to the mitochondrial outer membrane. Once in, it gets transported into the mitochondrial inner membrane. The phosphatidic acid reacts with cytidine triphosphate through a phosphatidate cytidyltransferase resulting in the release of a CDP-diacylglycerol (CDP-DG). The resulting compound reacts with a glycerol 3-phosphate through a CDP-diacylglycerol-glycerol-3-phosphate 3-phosphatidyltransferase resulting in the release of cytidine monophosphate and phosphatidylglycerophosphate (PGP). PGP reacts with phosphatidylglycerophosphatase GEP4 resulting in the release of phosphatidylglycerol (PG). PG reacts with a CDP-DG through a cardiolipin synthase resulting in the release of CL and cytidine monophosphate. Cardiolipin remodelling begins with the removal of an acyl chain to form 1-monolysocardiolipin (1-MLCL) via the lipase Cld1p. This is followed by the enzyme Taz1p transferring an acyl chain from a phospholipid (e.g. phosphatidylcholine) to reform cardiolipin.

## References
PMID 8196651, PMID 7961476, PMID 15210723, PMID 7476212, PMID 8789261, PMID 9169874, PMID 11544256, PMID 8196765, PMID 24374639, PMID 7608137, PMID 1332308, PMID 8972579, PMID 8203164